# Fructose and mannose metabolism - Streptococcus thermophilus JIM 8232
KEGG pathway stu00051
Organism: Streptococcus thermophilus JIM 8232 (Prokaryotes > Bacteria > Bacilli > Streptococcus)
Projected from a reference pathway through KEGG orthologs, so not all of it need apply to this organism.
Only part of this genome's gene assignments is listed here.
Class: Metabolism > Carbohydrate metabolism

Reactions
* D-Fructose 6-phosphate <=> D-Mannose 6-phosphate. D-Mannose 6-phosphate <=> D-Fructose 6-phosphate (R00772, EC 5.3.1.8). Catalysed by mannose-6-phosphate isomerase: pmi1 (STH8232_1998).
* D-Fructose => D-Fructose 6-phosphate. ATP + D-Fructose <=> ADP + D-Fructose 6-phosphate (R00760, EC 2.7.1.4). Catalysed by fructokinase: scrK (STH8232_1999).
* D-Fructose 6-phosphate => D-Fructose 1,6-bisphosphate. ATP + D-Fructose 6-phosphate <=> ADP + D-Fructose 1,6-bisphosphate (R00756, EC 2.7.1.11). Catalysed by 6-phosphofructokinase 1: pfk (STH8232_1402).
* D-Fructose 1,6-bisphosphate <=> D-Glyceraldehyde 3-phosphate. D-Fructose 1,6-bisphosphate <=> Glycerone phosphate + D-Glyceraldehyde 3-phosphate (R01068, EC 4.1.2.13). Catalysed by fructose-bisphosphate aldolase, class II: STH8232_2200.
* D-Glyceraldehyde 3-phosphate <=> Glycerone phosphate (R01015, EC 5.3.1.1). Catalysed by triosephosphate isomerase (TIM): tpiA (STH8232_0600).
* D-Fructose 1-phosphate <=> Glycerone phosphate + D-Glyceraldehyde (R02568, EC 4.1.2.13). Catalysed by fructose-bisphosphate aldolase, class II: STH8232_2200.
* D-Fructose 1-phosphate => D-Fructose 1,6-bisphosphate. ATP + D-Fructose 1-phosphate <=> ADP + D-Fructose 1,6-bisphosphate (R13203, EC 2.7.1.56). Catalysed by 1-phosphofructokinase: fruB (STH8232_0508).
* D-Fructose => D-Fructose 1-phosphate. Protein N(pi)-phospho-L-histidine + D-Fructose <=> Protein histidine + D-Fructose 1-phosphate (R03232, EC 2.7.1.202). Catalysed by fructose PTS system EIIBC or EIIC component: fruA (STH8232_0509).
* D-Mannose => D-Mannose 6-phosphate. Protein N(pi)-phospho-L-histidine + D-Mannose <=> Protein histidine + D-Mannose 6-phosphate (R02630, EC 2.7.1.191). Catalysed by mannose PTS system EIIAB component: manL (STH8232_0429); mannose PTS system EIIC component: manM (STH8232_0428); mannose PTS system EIID component: manN (STH8232_0427).
